# Cardiolipin Biosynthesis CL(a-13:0/i-14:0/i-14:0/22:0) (PW398248)

Organism: Homo sapiens
Category: Metabolic

## Summary
Cardiolipin (CL) is an important component of the inner mitochondrial membrane where it constitutes about 20% of the total lipid composition. It is essential for the optimal function of numerous enzymes that are involved in mitochondrial energy metabolism (Wikipedia). Cardiolipin biosynthesis occurs mainly in the mitochondria, but there also exists an alternative synthesis route for CDP-diacylglycerol that takes place in the endoplasmic reticulum. This second route may supplement this pathway. All membrane-localized enzymes are coloured dark green in the image. First, dihydroxyacetone phosphate (or glycerone phosphate) from glycolysis is used by the cytosolic enzyme glycerol-3-phosphate dehydrogenase [NAD(+)] to synthesize sn-glycerol 3-phosphate. Second, the mitochondrial outer membrane enzyme glycerol-3-phosphate acyltransferase esterifies an acyl-group to the sn-1 position of sn-glycerol 3-phosphate to form 1-acyl-sn-glycerol 3-phosphate (lysophosphatidic acid or LPA). Third, the enzyme 1-acyl-sn-glycerol-3-phosphate acyltransferase converts LPA into phosphatidic acid (PA or 1,2-diacyl-sn-glycerol 3-phosphate) by esterifying an acyl-group to the sn-2 position of the glycerol backbone. PA is then transferred to the inner mitochondrial membrane to continue cardiolipin synthesis. Fourth, magnesium-dependent phosphatidate cytidylyltransferase catalyzes the conversion of PA into CDP-diacylglycerol. Fifth, CDP-diacylglycerol--glycerol-3-phosphate 3-phosphatidyltransferase synthesizes phosphatidylglycerophosphate (PGP). Sixth, phosphatidylglycerophosphatase and protein-tyrosine phosphatase dephosphorylates PGP to form phosphatidylglycerol (PG). Last, cardiolipin synthase catalyzes the synthesis of cardiolipin by transferring a phosphatidyl group from a second CDP-diacylglycerol to PG. It requires a divalent metal cation cofactor.

## Proteins
Glycerol-3-phosphate dehydrogenase [NAD(+)], cytoplasmic (GPD1, P21695); 1-Acyl-sn-glycerol-3-phosphate acyltransferase epsilon (AGPAT5, Q9NUQ2); Phosphatidate cytidylyltransferase 2 (CDS2, O95674); CDP-diacylglycerol--glycerol-3-phosphate 3-phosphatidyltransferase, mitochondrial (PGS1, Q32NB8); Phosphatidylglycerophosphatase and protein-tyrosine phosphatase 1 (PTPMT1, Q8WUK0); Cardiolipin synthase (CRLS1, Q9UJA2); Glycerol-3-phosphate acyltransferase

## Genes in the diagram
GPAM

## Metabolites
Anteisotridecanoyl-CoA; CDP-DG(a-13:0/i-14:0); Coenzyme A; Cytidine monophosphate; Cytidine triphosphate; Dihydroxyacetone phosphate; Glycerol 3-phosphate; Hydrogen Ion; Isotetradecanoyl-CoA; LysoPA(a-13:0/0:0); NAD; NADH; PA(a-13:0/i-14:0); PG(16:0/16:0); PGP(a-13:0/i-14:0); Phosphate; Pyrophosphate; Water

## Reactions among these elements
1. Dihydroxyacetone phosphate + NADH => Glycerol 3-phosphate + NAD; enzyme: Glycerol-3-phosphate dehydrogenase [NAD(+)], cytoplasmic (GPD1)
2. Anteisotridecanoyl-CoA + Glycerol 3-phosphate => Coenzyme A + LysoPA(a-13:0/0:0); enzyme: Glycerol-3-phosphate acyltransferase (GPAM)
3. LysoPA(a-13:0/0:0) + Isotetradecanoyl-CoA => PA(a-13:0/i-14:0) + Coenzyme A; enzyme: 1-Acyl-sn-glycerol-3-phosphate acyltransferase epsilon (AGPAT5)
4. Cytidine triphosphate + PA(a-13:0/i-14:0) => Pyrophosphate + CDP-DG(a-13:0/i-14:0); enzyme: Phosphatidate cytidylyltransferase 2 (CDS2)
5. CDP-DG(a-13:0/i-14:0) + Glycerol 3-phosphate => PGP(a-13:0/i-14:0) + Cytidine monophosphate; enzyme: CDP-diacylglycerol--glycerol-3-phosphate 3-phosphatidyltransferase, mitochondrial (PGS1)

## References
PMID 16678169, PMID 21173190, PMID 22409430, PMID 16460752